# Cardiolipin Biosynthesis CL(13:0/14:0/a-15:0/i-15:0) (SMP0225686)

Organism: Homo sapiens
Category: Metabolite Pathway / Metabolic

## Reactions among these elements
1. Dihydroxyacetone phosphate + NADH => Glycerol 3-phosphate + NAD; catalysed by Glycerol-3-phosphate dehydrogenase [NAD(+)], cytoplasmic (GPD1)

## Proteins
Glycerol-3-phosphate dehydrogenase [NAD(+)], cytoplasmic (GPD1, P21695); 1-Acyl-sn-glycerol-3-phosphate acyltransferase epsilon (AGPAT5, Q9NUQ2); Phosphatidate cytidylyltransferase 2 (CDS2, O95674); CDP-diacylglycerol--glycerol-3-phosphate 3-phosphatidyltransferase, mitochondrial (PGS1, Q32NB8); Phosphatidylglycerophosphatase and protein-tyrosine phosphatase 1 (PTPMT1, Q8WUK0); Cardiolipin synthase (CRLS1, Q9UJA2); Glycerol-3-phosphate acyltransferase

## Genes in the diagram
GPAM

## Metabolites
CDP-DG(a-15:0/i-15:0); Coenzyme A; Cytidine monophosphate; Cytidine triphosphate; Dihydroxyacetone phosphate; Glycerol 3-phosphate; Hydrogen Ion; NAD; NADH; PG(16:0/16:0); Phosphate; Pyrophosphate; Tetradecanoyl-CoA ; Tridecanoyl-CoA; Water

## Summary
Cardiolipin (CL) is an important component of the inner mitochondrial membrane where it constitutes about 20% of the total lipid composition. It is essential for the optimal function of numerous enzymes that are involved in mitochondrial energy metabolism (Wikipedia). Cardiolipin biosynthesis occurs mainly in the mitochondria, but there also exists an alternative synthesis route for CDP-diacylglycerol that takes place in the endoplasmic reticulum. This second route may supplement this pathway. All membrane-localized enzymes are coloured dark green in the image. First, dihydroxyacetone phosphate (or glycerone phosphate) from glycolysis is used by the cytosolic enzyme glycerol-3-phosphate dehydrogenase [NAD(+)] to synthesize sn-glycerol 3-phosphate. Second, the mitochondrial outer membrane enzyme glycerol-3-phosphate acyltransferase esterifies an acyl-group to the sn-1 position of sn-glycerol 3-phosphate to form 1-acyl-sn-glycerol 3-phosphate (lysophosphatidic acid or LPA). Third, the enzyme 1-acyl-sn-glycerol-3-phosphate acyltransferase converts LPA into phosphatidic acid (PA or 1,2-diacyl-sn-glycerol 3-phosphate) by esterifying an acyl-group to the sn-2 position of the glycerol backbone. PA is then transferred to the inner mitochondrial membrane to continue cardiolipin synthesis. Fourth, magnesium-dependent phosphatidate cytidylyltransferase catalyzes the conversion of PA into CDP-diacylglycerol. Fifth, CDP-diacylglycerol--glycerol-3-phosphate 3-phosphatidyltransferase synthesizes phosphatidylglycerophosphate (PGP). Sixth, phosphatidylglycerophosphatase and protein-tyrosine phosphatase dephosphorylates PGP to form phosphatidylglycerol (PG). Last, cardiolipin synthase catalyzes the synthesis of cardiolipin by transferring a phosphatidyl group from a second CDP-diacylglycerol to PG. It requires a divalent metal cation cofactor.

## References
PMID 16678169, PMID 21173190, PMID 22409430, PMID 18238778, PMID 16460752, PMID 24549054, PMID 7772607, PMID 14702039, PMID 17974005